Path2Models BMID000000142766: Propanoate metabolism
Organism: Pseudomonas fluorescens A506
19 reactions and 30 genes.
The model assigns no subsystems; reactions are grouped by the KEGG pathway of their KEGG reaction, so a group may be only a fragment of its pathway. Arrows are two-way because the pipeline did not curate directions.

reaction | equation | compartment | EC | gene rule | PMID
Acetyl-CoA:acetyl-CoA C-acetyltransferase | CoA + acetoacetyl-CoA(4-) <-> 2 acetyl-CoA(4-) | intracellular | 2.3.1.16, 2.3.1.9 | PflA506_0633 or PflA506_2119 or PflA506_2282 or PflA506_2503 or PflA506_2697 or PflA506_3628 or PflA506_3967 | -
3-Oxopropanoate:NAD+ oxidoreductase (decarboxylating, CoA-acetylating) | CoA + 3-oxopropanoate + NAD(+) <-> NADH(2-) + CO(2) + acetyl-CoA(4-) | intracellular | 1.2.1.-, 1.2.1.18, 1.2.1.27 | PflA506_0655 or PflA506_2224 or PflA506_4495 | -
3-Oxopropanoate:NADP+ oxidoreductase (decarboxylating, CoA-acetylating) | CO(2) + acetyl-CoA(4-) + NADPH <-> CoA + 3-oxopropanoate + NADP(+) | intracellular | 1.2.1.-, 1.2.1.18 | PflA506_0655 or PflA506_2224 or PflA506_4495 | -
L-Alanine:3-oxopropanoate aminotransferase | 3-oxopropanoate + L-alanine zwitterion <-> beta-alanine zwitterion + pyruvate | intracellular | 2.6.1.18 | PflA506_0654 | -
beta-alanine:2-oxoglutarate aminotransferase | 3-oxopropanoate + L-glutamate <-> beta-alanine zwitterion + 2-oxoglutarate | intracellular | 2.6.1.19, 2.6.1.55 | PflA506_0654 | -
(2S,3R)-3-hydroxybutane-1,2,3-tricarboxylate pyruvate-lyase (succinate-forming) | pyruvate + succinate(2-) <-> (2S,3R)-3-hydroxybutane-1,2,3-tricarboxylate | intracellular | 4.1.3.30 | PflA506_3935 | -
(2S,3R)-3-Hydroxybutane-1,2,3-tricarboxylate hydro-lyase | (2S,3R)-3-hydroxybutane-1,2,3-tricarboxylate <-> (Z)-but-2-ene-1,2,3-tricarboxylate + H2O | intracellular | 4.2.1.99 | PflA506_2542 | -
2-Hydroxybutane-1,2,3-tricarboxylate hydro-lyase | (2R,3S)-2-methylcitrate <-> (Z)-but-2-ene-1,2,3-tricarboxylate + H2O | intracellular | 4.2.1.79 | PflA506_3931 | -
3-oxopropanoate:NADP+ oxidoreductase (CoA-malonylating) | H(+) + malonyl-CoA(5-) + NADPH <-> CoA + 3-oxopropanoate + NADP(+) | intracellular | 1.2.1.-, 1.2.1.18, 1.2.1.75 | PflA506_0655 or PflA506_2224 or PflA506_4495 | -
Acetyl-CoA:carbon-dioxide ligase (ADP-forming) | H(+) + malonyl-CoA(5-) + ADP + phosphate <-> acetyl-CoA(4-) + ATP + bicarbonate | intracellular | 6.4.1.2 | PflA506_0597 or PflA506_0598 or PflA506_1248 or PflA506_3500 | -
(S)-Methylmalonate semialdehyde:NAD+ oxidoreductase (CoA-propanoylating) | CoA + NAD(+) + (S)-methylmalonate semialdehyde <-> NADH(2-) + CO(2) + propionyl-CoA(4-) | intracellular | 1.2.1.27 | PflA506_0655 or PflA506_2224 or PflA506_4495 | -
3-Oxopropanoate:NAD+ oxidoreductase (decarboxylating, CoA-acetylating) | H(+) + NADH(2-) + (R)-methylmalonyl-CoA(5-) <-> CoA + NAD(+) + (S)-methylmalonate semialdehyde | intracellular | 1.2.1.18 | PflA506_0655 or PflA506_2224 or PflA506_4495 | -
propanoyl-CoA:phosphate propanoyltransferase | CoA + propanoyl phosphate <-> propionyl-CoA(4-) + phosphate | intracellular | 2.3.1.8, 2.3.1.n10 | PflA506_0751 | -
Propionyladenylate:CoA propionyltransferase | H(+) + AMP + propionyl-CoA(4-) <-> CoA + propanoyl-AMP(1-) | intracellular | 6.2.1.1, 6.2.1.17 | PflA506_2699 or PflA506_4079 or PflA506_4537 | -
ATP:propanoate adenylyltransferase | H(+) + ATP + propionate <-> diphosphate(3-) + propanoyl-AMP(1-) | intracellular | 2.8.3.1, 6.2.1.1, 6.2.1.17 | PflA506_2699 or PflA506_4079 or PflA506_4537 | -
propanoyl-CoA:oxaloacetate C-propanoyltransferase (thioester-hydrolysing, 1-carboxyethyl-forming) | H2O + oxaloacetate + propionyl-CoA(4-) <-> H(+) + (2R,3S)-2-methylcitrate + CoA | intracellular | 2.3.3.5, 4.1.3.31 | PflA506_3934 | -
3-Hydroxypropionyl-CoA hydro-lyase | H2O + acryloyl-CoA(4-) <-> 3-hydroxypropanoyl-CoA(4-) | intracellular | 4.2.1.116, 4.2.1.17 | PflA506_1567 or PflA506_2695 or PflA506_2918 or PflA506_3962 or PflA506_3966 | -
Succinate:CoA ligase (ADP-forming) | ADP + phosphate + succinyl-CoA(5-) <-> CoA + succinate(2-) + ATP | intracellular | 6.2.1.4, 6.2.1.5 | PflA506_1844 or PflA506_1845 | -
Succinate:CoA ligase (GDP-forming) | H(+) + CoA + succinate(2-) + GTP <-> GDP(2-) + phosphate + succinyl-CoA(5-) | intracellular | 6.2.1.4 | PflA506_1844 or PflA506_1845 | -

Genes: PflA506_1844, PflA506_1845, PflA506_0633, PflA506_2119, PflA506_2282, PflA506_2503, PflA506_2697, PflA506_3628, PflA506_3967, PflA506_0655, PflA506_2224, PflA506_4495, PflA506_1567, PflA506_2695, PflA506_2918, PflA506_3962, PflA506_3966, PflA506_0654, PflA506_0597, PflA506_0598, PflA506_1248, PflA506_3500, PflA506_0751, PflA506_3931, PflA506_2542, PflA506_2699, PflA506_4079, PflA506_4537, PflA506_3935, PflA506_3934